Biosynthesis of amino acids - Burkholderia sp. YI23
KEGG pathway byi01230
Organism: Burkholderia sp. YI23 (Prokaryotes > Bacteria > Betaproteobacteria > Burkholderia)
Derived from the reference map by orthology, which does not show that the pathway is active here.
Class: Pathway map

This map presents a modular architecture of the biosynthesis pathways of twenty amino acids, which may be viewed as consisting of the core part and its extensions. The core part is the KEGG module for conversion of three-carbon compounds from glyceraldehyde-3P to pyruvate, together with the pathways around serine and glycine. This KEGG module is the most conserved one in the KEGG MODULE database and is found in almost all the completely sequenced genomes. The extensions are the pathways containing the reaction modules RM001, RM033, RM032, and RM002 for biosynthesis of branched-chain amino acids (left) and basic amino acids (bottom), and the pathways for biosynthesis of histidine and aromatic amino acids (top right). It is interesting to note that the so-called essential amino acids that cannot be synthesized in human and other organisms generally appear in these extensions. Furthermore, the bottom extension of basic amino acids appears to be most divergent containing multiple pathways for lysine biosynthesis and multiple gene sets for arginine biosynthesis.

## Valine/isoleucine biosynthesis, pyruvate => valine / 2-oxobutanoate => isoleucine (module M00019, complete in this genome)
Step 1: Pyruvate => (S)-2-Acetolactate. (S)-2-Acetolactate + CO2 <=> 2 Pyruvate (R00226, EC 2.2.1.6). Catalysed by acetolactate synthase I/II/III large subunit: BYI23_A017810, BYI23_A026380, BYI23_B002040, BYI23_C006860, BYI23_C007100, BYI23_C011320; acetolactate synthase I/III small subunit: BYI23_A017800.
Step 2: (S)-2-Acetolactate <=> 3-Hydroxy-3-methyl-2-oxobutanoic acid (R05071, EC 1.1.1.86). Catalysed by ketol-acid reductoisomerase: BYI23_A017790.
Step 3: 3-Hydroxy-3-methyl-2-oxobutanoic acid => (R)-2,3-Dihydroxy-3-methylbutanoate. (R)-2,3-Dihydroxy-3-methylbutanoate + NADP+ <=> 3-Hydroxy-3-methyl-2-oxobutanoic acid + NADPH + H+ (R04440, EC 1.1.1.86). Catalysed by ketol-acid reductoisomerase: BYI23_A017790.
Alternative to steps 2-3: (S)-2-Acetolactate => (R)-2,3-Dihydroxy-3-methylbutanoate. (R)-2,3-Dihydroxy-3-methylbutanoate + NADP+ <=> (S)-2-Acetolactate + NADPH + H+ (R04439, EC 1.1.1.86). Catalysed by ketol-acid reductoisomerase: BYI23_A017790.
Step 4: (R)-2,3-Dihydroxy-3-methylbutanoate => 3-Methyl-2-oxobutanoic acid. (R)-2,3-Dihydroxy-3-methylbutanoate <=> 3-Methyl-2-oxobutanoic acid + H2O (R04441, EC 4.2.1.9). Catalysed by dihydroxy-acid dehydratase: BYI23_A005880, BYI23_C009780.
Step 5: 3-Methyl-2-oxobutanoic acid <=> L-Valine. L-Valine + 2-Oxoglutarate <=> 3-Methyl-2-oxobutanoic acid + L-Glutamate (R01214, EC 2.6.1.42). Catalysed by branched-chain amino acid aminotransferase: BYI23_A004650, BYI23_A012800.
Step 6: New starting compound: 2-Oxobutanoate => (S)-2-Aceto-2-hydroxybutanoate. Pyruvate + 2-Oxobutanoate <=> (S)-2-Aceto-2-hydroxybutanoate + CO2 (R08648, EC 2.2.1.6). Catalysed by acetolactate synthase I/II/III large subunit: BYI23_A017810, BYI23_A026380, BYI23_B002040, BYI23_C006860, BYI23_C007100, BYI23_C011320; acetolactate synthase I/III small subunit: BYI23_A017800.
Step 7: (S)-2-Aceto-2-hydroxybutanoate <=> (R)-3-Hydroxy-3-methyl-2-oxopentanoate (R05069, EC 1.1.1.86). Catalysed by ketol-acid reductoisomerase: BYI23_A017790.
Step 8: (R)-3-Hydroxy-3-methyl-2-oxopentanoate => (R)-2,3-Dihydroxy-3-methylpentanoate. (R)-2,3-Dihydroxy-3-methylpentanoate + NADP+ <=> (R)-3-Hydroxy-3-methyl-2-oxopentanoate + NADPH + H+ (R05068, EC 1.1.1.86). Catalysed by ketol-acid reductoisomerase: BYI23_A017790.
Step 9: (R)-2,3-Dihydroxy-3-methylpentanoate => (S)-3-Methyl-2-oxopentanoic acid. (R)-2,3-Dihydroxy-3-methylpentanoate <=> (S)-3-Methyl-2-oxopentanoic acid + H2O (R05070, EC 4.2.1.9). Catalysed by dihydroxy-acid dehydratase: BYI23_A005880, BYI23_C009780.
Step 10: (S)-3-Methyl-2-oxopentanoic acid <=> L-Isoleucine. L-Isoleucine + 2-Oxoglutarate <=> (S)-3-Methyl-2-oxopentanoic acid + L-Glutamate (R02199, EC 2.6.1.42). Catalysed by branched-chain amino acid aminotransferase: BYI23_A004650, BYI23_A012800.

## Lysine biosynthesis, succinyl-DAP pathway, aspartate => lysine (module M00016, complete in this genome)
Step 1: L-Aspartate => 4-Phospho-L-aspartate. ATP + L-Aspartate <=> ADP + 4-Phospho-L-aspartate (R00480, EC 2.7.2.4). Catalysed by aspartate kinase: BYI23_A017300.
Step 2: 4-Phospho-L-aspartate => L-Aspartate 4-semialdehyde. L-Aspartate 4-semialdehyde + Orthophosphate + NADP+ <=> 4-Phospho-L-aspartate + NADPH + H+ (R02291, EC 1.2.1.11). Catalysed by aspartate-semialdehyde dehydrogenase: BYI23_B011760.
Step 3: L-Aspartate 4-semialdehyde => (2S,4S)-4-Hydroxy-2,3,4,5-tetrahydrodipicolinate. L-Aspartate 4-semialdehyde + Pyruvate <=> (2S,4S)-4-Hydroxy-2,3,4,5-tetrahydrodipicolinate + H2O (R10147, EC 4.3.3.7). Catalysed by 4-hydroxy-tetrahydrodipicolinate synthase: BYI23_A017500, BYI23_B002510, BYI23_B014660, BYI23_C002560, BYI23_C003870, BYI23_C005520, BYI23_D006630, BYI23_D012920.
Step 4: (2S,4S)-4-Hydroxy-2,3,4,5-tetrahydrodipicolinate => 2,3,4,5-Tetrahydrodipicolinate. 2,3,4,5-Tetrahydrodipicolinate + NAD+ + H2O <=> (2S,4S)-4-Hydroxy-2,3,4,5-tetrahydrodipicolinate + NADH + H+ (R04198, EC 1.17.1.8). Catalysed by 4-hydroxy-tetrahydrodipicolinate reductase: BYI23_A022040. Alternatively: 2,3,4,5-Tetrahydrodipicolinate + NADP+ + H2O <=> (2S,4S)-4-Hydroxy-2,3,4,5-tetrahydrodipicolinate + NADPH + H+ (R04199, EC 1.17.1.8). Catalysed by 4-hydroxy-tetrahydrodipicolinate reductase: BYI23_A022040.
Step 5: 2,3,4,5-Tetrahydrodipicolinate => N-Succinyl-2-L-amino-6-oxoheptanedioate. Succinyl-CoA + 2,3,4,5-Tetrahydrodipicolinate + H2O <=> CoA + N-Succinyl-2-L-amino-6-oxoheptanedioate (R04365, EC 2.3.1.117). Catalysed by 2,3,4,5-tetrahydropyridine-2,6-dicarboxylate N-succinyltransferase: BYI23_A010490.
Step 6: N-Succinyl-2-L-amino-6-oxoheptanedioate => N-Succinyl-LL-2,6-diaminoheptanedioate. N-Succinyl-LL-2,6-diaminoheptanedioate + 2-Oxoglutarate <=> N-Succinyl-2-L-amino-6-oxoheptanedioate + L-Glutamate (R04475, EC 2.6.1.17). Catalysed by acetylornithine/N-succinyldiaminopimelate aminotransferase: BYI23_A005630; N-succinyldiaminopimelate aminotransferase: BYI23_A010500.
Step 7: N-Succinyl-LL-2,6-diaminoheptanedioate => LL-2,6-Diaminoheptanedioate. N-Succinyl-LL-2,6-diaminoheptanedioate + H2O <=> Succinate + LL-2,6-Diaminoheptanedioate (R02734, EC 3.5.1.18). Catalysed by succinyl-diaminopimelate desuccinylase: BYI23_A010470, BYI23_C004090.
Step 8: LL-2,6-Diaminoheptanedioate <=> meso-2,6-Diaminoheptanedioate (R02735, EC 5.1.1.7). Catalysed by diaminopimelate epimerase: BYI23_A027170.
Step 9: meso-2,6-Diaminoheptanedioate => L-Lysine. meso-2,6-Diaminoheptanedioate <=> L-Lysine + CO2 (R00451, EC 4.1.1.20). Catalysed by diaminopimelate decarboxylase: BYI23_A024100.

## Shikimate pathway, phosphoenolpyruvate + erythrose-4P => chorismate (module M00022, complete in this genome)
Step 1: Phosphoenolpyruvate + D-Erythrose 4-phosphate => 2-Dehydro-3-deoxy-D-arabino-heptonate 7-phosphate. Phosphoenolpyruvate + D-Erythrose 4-phosphate + H2O <=> 2-Dehydro-3-deoxy-D-arabino-heptonate 7-phosphate + Orthophosphate (R01826, EC 2.5.1.54). Catalysed by 3-deoxy-7-phosphoheptulonate synthase: BYI23_A003740, BYI23_D008910.
Step 2: 2-Dehydro-3-deoxy-D-arabino-heptonate 7-phosphate => 3-Dehydroquinate. 2-Dehydro-3-deoxy-D-arabino-heptonate 7-phosphate <=> 3-Dehydroquinate + Orthophosphate (R03083, EC 4.2.3.4). Catalysed by 3-dehydroquinate synthase: BYI23_A024020.
Step 3: 3-Dehydroquinate => 3-Dehydroshikimate. 3-Dehydroquinate <=> 3-Dehydroshikimate + H2O (R03084, EC 4.2.1.10). Catalysed by 3-dehydroquinate dehydratase II: BYI23_C006560, BYI23_D000640, BYI23_D013200.
Step 4: 3-Dehydroshikimate => Shikimate. Shikimate + NADP+ <=> 3-Dehydroshikimate + NADPH + H+ (R02413, EC 1.1.1.25). Catalysed by shikimate dehydrogenase: BYI23_A022340, BYI23_C006550.
Step 5: Shikimate => Shikimate 3-phosphate. ATP + Shikimate <=> ADP + Shikimate 3-phosphate (R02412, EC 2.7.1.71). Catalysed by shikimate kinase: BYI23_A024030.
Step 6: Shikimate 3-phosphate => 5-O-(1-Carboxyvinyl)-3-phosphoshikimate. Phosphoenolpyruvate + Shikimate 3-phosphate <=> Orthophosphate + 5-O-(1-Carboxyvinyl)-3-phosphoshikimate (R03460, EC 2.5.1.19). Catalysed by 3-phosphoshikimate 1-carboxyvinyltransferase: BYI23_A019880, BYI23_D004740.
Step 7: 5-O-(1-Carboxyvinyl)-3-phosphoshikimate => Chorismate. 5-O-(1-Carboxyvinyl)-3-phosphoshikimate <=> Chorismate + Orthophosphate (R01714, EC 4.2.3.5). Catalysed by chorismate synthase: BYI23_A009880.

## Histidine biosynthesis, PRPP => histidine (module M00026, complete in this genome)
Step 1: 5-Phospho-alpha-D-ribose 1-diphosphate => 1-(5-Phospho-D-ribosyl)-ATP. 1-(5-Phospho-D-ribosyl)-ATP + Diphosphate <=> ATP + 5-Phospho-alpha-D-ribose 1-diphosphate (R01071, EC 2.4.2.17). Catalysed by ATP phosphoribosyltransferase: BYI23_A023730; ATP phosphoribosyltransferase regulatory subunit: BYI23_A015360.
Step 2: 1-(5-Phospho-D-ribosyl)-ATP => Phosphoribosyl-AMP. 1-(5-Phospho-D-ribosyl)-ATP + H2O <=> Phosphoribosyl-AMP + Diphosphate (R04035, EC 3.6.1.31). Catalysed by phosphoribosyl-ATP pyrophosphohydrolase: BYI23_A023640.
Step 3: Phosphoribosyl-AMP => 5-(5-Phospho-D-ribosylaminoformimino)-1-(5-phosphoribosyl)-imidazole-4-carboxamide. Phosphoribosyl-AMP + H2O <=> 5-(5-Phospho-D-ribosylaminoformimino)-1-(5-phosphoribosyl)-imidazole-4-carboxamide (R04037, EC 3.5.4.19). Catalysed by phosphoribosyl-AMP cyclohydrolase: BYI23_A023650.
Step 4: 5-(5-Phospho-D-ribosylaminoformimino)-1-(5-phosphoribosyl)-imidazole-4-carboxamide <=> N-(5'-Phospho-D-1'-ribulosylformimino)-5-amino-1-(5''-phospho-D-ribosyl)-4-imidazolecarboxamide (R04640, EC 5.3.1.16). Catalysed by phosphoribosylformimino-5-aminoimidazole carboxamide ribotide isomerase: BYI23_A023670, BYI23_B014240.
Step 5: N-(5'-Phospho-D-1'-ribulosylformimino)-5-amino-1-(5''-phospho-D-ribosyl)-4-imidazolecarboxamide => D-erythro-1-(Imidazol-4-yl)glycerol 3-phosphate. N-(5'-Phospho-D-1'-ribulosylformimino)-5-amino-1-(5''-phospho-D-ribosyl)-4-imidazolecarboxamide + L-Glutamine <=> D-erythro-1-(Imidazol-4-yl)glycerol 3-phosphate + 1-(5'-Phosphoribosyl)-5-amino-4-imidazolecarboxamide + L-Glutamate (R04558, EC 4.3.2.10). Catalysed by imidazole glycerol-phosphate synthase subunit HisF: hisF (BYI23_A023660); imidazole glycerol-phosphate synthase subunit HisH: BYI23_A023680.
Step 6: D-erythro-1-(Imidazol-4-yl)glycerol 3-phosphate => 3-(Imidazol-4-yl)-2-oxopropyl phosphate. D-erythro-1-(Imidazol-4-yl)glycerol 3-phosphate <=> 3-(Imidazol-4-yl)-2-oxopropyl phosphate + H2O (R03457, EC 4.2.1.19). Catalysed by imidazoleglycerol-phosphate dehydratase: BYI23_A023700.
Step 7: 3-(Imidazol-4-yl)-2-oxopropyl phosphate => L-Histidinol phosphate. L-Histidinol phosphate + 2-Oxoglutarate <=> 3-(Imidazol-4-yl)-2-oxopropyl phosphate + L-Glutamate (R03243, EC 2.6.1.9). Catalysed by histidinol-phosphate aminotransferase: BYI23_A002450, BYI23_A023710, BYI23_D004760.
Step 8: L-Histidinol phosphate => L-Histidinol. Reaction R03013. No gene is listed for this step.
Step 9: L-Histidinol => L-Histidinal. L-Histidinol + NAD+ <=> L-Histidinal + NADH + H+ (R03012, EC 1.1.1.23). Catalysed by histidinol dehydrogenase: BYI23_A023720.
Step 10: L-Histidinal => L-Histidine. L-Histidinal + H2O + NAD+ <=> L-Histidine + NADH + H+ (R01163, EC 1.1.1.23). Catalysed by histidinol dehydrogenase: BYI23_A023720.

## Tryptophan biosynthesis, chorismate => tryptophan (module M00023, complete in this genome)
Step 1: Chorismate => Anthranilate. Chorismate + Ammonia <=> Anthranilate + Pyruvate + H2O (R00985, EC 4.1.3.27). Catalysed by anthranilate synthase component I: BYI23_A023130; anthranilate synthase component II: BYI23_A023140. Alternatively: Chorismate + L-Glutamine <=> Anthranilate + Pyruvate + L-Glutamate (R00986, EC 4.1.3.27). Catalysed by anthranilate synthase component I: BYI23_A023130; anthranilate synthase component II: BYI23_A023140.
Step 2: Anthranilate => N-(5-Phospho-D-ribosyl)anthranilate. N-(5-Phospho-D-ribosyl)anthranilate + Diphosphate <=> Anthranilate + 5-Phospho-alpha-D-ribose 1-diphosphate (R01073, EC 2.4.2.18). Catalysed by anthranilate phosphoribosyltransferase: BYI23_A023150.
Step 3: N-(5-Phospho-D-ribosyl)anthranilate <=> 1-(2-Carboxyphenylamino)-1-deoxy-D-ribulose 5-phosphate (R03509, EC 5.3.1.24). Catalysed by phosphoribosylanthranilate isomerase: BYI23_B011730.
Step 4: 1-(2-Carboxyphenylamino)-1-deoxy-D-ribulose 5-phosphate => Indoleglycerol phosphate. 1-(2-Carboxyphenylamino)-1-deoxy-D-ribulose 5-phosphate <=> Indoleglycerol phosphate + CO2 + H2O (R03508, EC 4.1.1.48). Catalysed by indole-3-glycerol phosphate synthase: BYI23_A023160.
Step 5: Indoleglycerol phosphate => L-Tryptophan. L-Serine + Indoleglycerol phosphate <=> L-Tryptophan + D-Glyceraldehyde 3-phosphate + H2O (R02722, EC 4.2.1.20). Catalysed by tryptophan synthase alpha chain: BYI23_B011700; tryptophan synthase beta chain: BYI23_B011720.

## Ornithine biosynthesis, glutamate => ornithine (module M00028, complete in this genome)
Step 1: L-Glutamate => N-Acetyl-L-glutamate. Acetyl-CoA + L-Glutamate <=> CoA + N-Acetyl-L-glutamate (R00259, EC 2.3.1.1). Catalysed by glutamate N-acetyltransferase / amino-acid N-acetyltransferase: BYI23_A022760; amino-acid N-acetyltransferase: BYI23_A008770.
Step 2: N-Acetyl-L-glutamate => N-Acetyl-L-glutamate 5-phosphate. ATP + N-Acetyl-L-glutamate <=> ADP + N-Acetyl-L-glutamate 5-phosphate (R02649, EC 2.7.2.8). Catalysed by acetylglutamate kinase: BYI23_A000510.
Step 3: N-Acetyl-L-glutamate 5-phosphate => N-Acetyl-L-glutamate 5-semialdehyde. N-Acetyl-L-glutamate 5-semialdehyde + Orthophosphate + NADP+ <=> N-Acetyl-L-glutamate 5-phosphate + NADPH + H+ (R03443, EC 1.2.1.38). Catalysed by N-acetyl-gamma-glutamyl-phosphate reductase: BYI23_A024830, BYI23_C001190.
Step 4: N-Acetyl-L-glutamate 5-semialdehyde => N-Acetylornithine. N-Acetylornithine + 2-Oxoglutarate <=> N-Acetyl-L-glutamate 5-semialdehyde + L-Glutamate (R02283, EC 2.6.1.11). Catalysed by acetylornithine/N-succinyldiaminopimelate aminotransferase: BYI23_A005630.
Step 5: N-Acetylornithine => L-Ornithine. N-Acetylornithine + H2O <=> Acetate + L-Ornithine (R00669, EC 3.5.1.16). Catalysed by acetylornithine deacetylase: argE (BYI23_A011970), argE (BYI23_C004830). Alternatively: N-Acetylornithine + L-Glutamate <=> L-Ornithine + N-Acetyl-L-glutamate (R02282, EC 2.3.1.35). Catalysed by glutamate N-acetyltransferase / amino-acid N-acetyltransferase: BYI23_A022760.

## Glycolysis, core module involving three-carbon compounds (module M00002, complete in this genome)
Step 1: Glycerone phosphate <=> D-Glyceraldehyde 3-phosphate. D-Glyceraldehyde 3-phosphate <=> Glycerone phosphate (R01015, EC 5.3.1.1). Catalysed by triosephosphate isomerase (TIM): BYI23_A017030.
Step 2: D-Glyceraldehyde 3-phosphate <=> 3-Phospho-D-glyceroyl phosphate. D-Glyceraldehyde 3-phosphate + Orthophosphate + NAD+ <=> 3-Phospho-D-glyceroyl phosphate + NADH + H+ (R01061, EC 1.2.1.12). Catalysed by glyceraldehyde 3-phosphate dehydrogenase (phosphorylating): BYI23_A022110.
Step 3: 3-Phospho-D-glyceroyl phosphate <=> 3-Phospho-D-glycerate. ATP + 3-Phospho-D-glycerate <=> ADP + 3-Phospho-D-glyceroyl phosphate (R01512, EC 2.7.2.3). Catalysed by phosphoglycerate kinase: BYI23_A004680.
Step 4: 3-Phospho-D-glycerate <=> 2-Phospho-D-glycerate. 2-Phospho-D-glycerate <=> 3-Phospho-D-glycerate (R01518, EC 5.4.2.11). Catalysed by 2,3-bisphosphoglycerate-dependent phosphoglycerate mutase: BYI23_A002040; 2,3-bisphosphoglycerate-dependent phosphoglycerate mutase: BYI23_A003330.
Step 5: 2-Phospho-D-glycerate <=> Phosphoenolpyruvate. 2-Phospho-D-glycerate <=> Phosphoenolpyruvate + H2O (R00658, EC 4.2.1.11). Catalysed by enolase 1/2/3: BYI23_A017620, BYI23_C005560, BYI23_D015360.
Step 6: Phosphoenolpyruvate => Pyruvate. ATP + Pyruvate <=> ADP + Phosphoenolpyruvate (R00200, EC 2.7.1.40). Catalysed by pyruvate kinase: BYI23_A004690, BYI23_D015370.

## Threonine biosynthesis, aspartate => homoserine => threonine (module M00018, complete in this genome)
Step 1: L-Aspartate => 4-Phospho-L-aspartate. Reaction R00480 (BYI23_A017300), as in step 1 of module M00016.
Step 2: 4-Phospho-L-aspartate => L-Aspartate 4-semialdehyde. Reaction R02291 (BYI23_B011760), as in step 2 of module M00016.
Step 3: L-Aspartate 4-semialdehyde => L-Homoserine. L-Homoserine + NAD+ <=> L-Aspartate 4-semialdehyde + NADH + H+ (R01773, EC 1.1.1.3). Catalysed by homoserine dehydrogenase: BYI23_A011860. Alternatively: L-Homoserine + NADP+ <=> L-Aspartate 4-semialdehyde + NADPH + H+ (R01775, EC 1.1.1.3). Catalysed by homoserine dehydrogenase: BYI23_A011860.
Step 4: L-Homoserine => O-Phospho-L-homoserine. ATP + L-Homoserine <=> ADP + O-Phospho-L-homoserine (R01771, EC 2.7.1.39). Catalysed by homoserine kinase type II: BYI23_B011260.
Step 5: O-Phospho-L-homoserine => L-Threonine. O-Phospho-L-homoserine + H2O <=> L-Threonine + Orthophosphate (R01466, EC 4.2.3.1). Catalysed by threonine synthase: BYI23_A011870.

## Pentose phosphate pathway, non-oxidative phase, fructose-6P => ribose-5P (module M00007, complete in this genome)
Step 1: D-Fructose 6-phosphate + D-Glyceraldehyde 3-phosphate <=> D-Erythrose 4-phosphate + D-Xylulose 5-phosphate (R01067, EC 2.2.1.1). Catalysed by transketolase: BYI23_A011470, BYI23_A022120, BYI23_B014350, BYI23_C006640, BYI23_C006650, BYI23_C006690, BYI23_D007450, BYI23_D007460.
Step 2: D-Erythrose 4-phosphate + D-Fructose 6-phosphate <=> Sedoheptulose 7-phosphate + D-Glyceraldehyde 3-phosphate. Sedoheptulose 7-phosphate + D-Glyceraldehyde 3-phosphate <=> D-Erythrose 4-phosphate + D-Fructose 6-phosphate (R08575, EC 2.2.1.2). Catalysed by transaldolase: BYI23_A007970.
Step 3: Sedoheptulose 7-phosphate + D-Glyceraldehyde 3-phosphate <=> D-Ribose 5-phosphate + D-Xylulose 5-phosphate (R01641, EC 2.2.1.1). Catalysed by transketolase: BYI23_A011470, BYI23_A022120, BYI23_B014350, BYI23_C006640, BYI23_C006650, BYI23_C006690, BYI23_D007450, BYI23_D007460.
Step 4: D-Xylulose 5-phosphate <=> D-Ribulose 5-phosphate. D-Ribulose 5-phosphate <=> D-Xylulose 5-phosphate (R01529, EC 5.1.3.1). Catalysed by ribulose-phosphate 3-epimerase: BYI23_A023110.
Step 5: D-Ribulose 5-phosphate <=> D-Ribose 5-phosphate. D-Ribose 5-phosphate <=> D-Ribulose 5-phosphate (R01056, EC 5.3.1.6). Catalysed by ribose 5-phosphate isomerase A: BYI23_A016000.

## Serine biosynthesis, glycerate-3P => serine (module M00020, complete in this genome)
Step 1: 3-Phospho-D-glycerate <=> 3-Phosphonooxypyruvate. 3-Phospho-D-glycerate + NAD+ <=> 3-Phosphonooxypyruvate + NADH + H+ (R01513, EC 1.1.1.95). Catalysed by D-3-phosphoglycerate dehydrogenase / 2-oxoglutarate reductase: BYI23_A000140, BYI23_C002270, BYI23_D000950, BYI23_D003040.
Step 2: 3-Phosphonooxypyruvate <=> O-Phospho-L-serine. O-Phospho-L-serine + 2-Oxoglutarate <=> 3-Phosphonooxypyruvate + L-Glutamate (R04173, EC 2.6.1.52). Catalysed by phosphoserine aminotransferase: BYI23_A019910.
Step 3: O-Phospho-L-serine => L-Serine. O-Phospho-L-serine + H2O <=> L-Serine + Orthophosphate (R00582, EC 3.1.3.3). Catalysed by phosphoserine phosphatase: serB (BYI23_A015130).

## Phenylalanine biosynthesis, chorismate => phenylpyruvate => phenylalanine (module M00024, complete in this genome)
Step 1: Chorismate <=> Prephenate (R01715, EC 5.4.99.5). Catalysed by chorismate mutase: BYI23_A006720; chorismate mutase / prephenate dehydratase: BYI23_A019900.
Step 2: Prephenate => Phenylpyruvate. Prephenate <=> Phenylpyruvate + H2O + CO2 (R01373, EC 4.2.1.51, 4.2.1.91). Catalysed by cyclohexadienyl dehydratase: BYI23_A026460; chorismate mutase / prephenate dehydratase: BYI23_A019900.
Step 3: Phenylpyruvate => L-Phenylalanine. L-Phenylalanine + 2-Oxoglutarate <=> Phenylpyruvate + L-Glutamate (R00694, EC 2.6.1.57, 2.6.1.9). Catalysed by histidinol-phosphate aminotransferase: BYI23_A002450, BYI23_A023710, BYI23_D004760; aromatic-amino-acid transaminase: BYI23_A009130, BYI23_D002020, BYI23_D013220.

## Tyrosine biosynthesis, chorismate => HPP => tyrosine (module M00025, complete in this genome)
Step 1: Chorismate => Prephenate. Reaction R01715 (BYI23_A006720, BYI23_A019900), as in step 1 of module M00024.
Step 2: Prephenate => 3-(4-Hydroxyphenyl)pyruvate. Prephenate + NAD+ <=> 3-(4-Hydroxyphenyl)pyruvate + CO2 + NADH + H+ (R01728, EC 1.3.1.12). Catalysed by prephenate dehydrogenase: BYI23_A019890.
Step 3: 3-(4-Hydroxyphenyl)pyruvate => L-Tyrosine. L-Tyrosine + 2-Oxoglutarate <=> 3-(4-Hydroxyphenyl)pyruvate + L-Glutamate (R00734, EC 2.6.1.57, 2.6.1.9). Catalysed by histidinol-phosphate aminotransferase: BYI23_A002450, BYI23_A023710, BYI23_D004760; aromatic-amino-acid transaminase: BYI23_A009130, BYI23_D002020, BYI23_D013220.

## Citrate cycle, first carbon oxidation, oxaloacetate => 2-oxoglutarate (module M00010, complete in this genome)
Step 1: Oxaloacetate + Acetyl-CoA => Citrate. Citrate + CoA <=> Acetyl-CoA + H2O + Oxaloacetate (R00351, EC 2.3.3.1, 2.3.3.5). Catalysed by citrate synthase: BYI23_B011820, BYI23_C005420, BYI23_C006780, BYI23_D008740; 2-methylcitrate synthase: BYI23_B009450, BYI23_B011910.
Step 2: Citrate => Isocitrate. Citrate <=> cis-Aconitate + H2O (R01325, EC 4.2.1.3). Catalysed by aconitate hydratase: BYI23_B011940; aconitate hydratase 2 / 2-methylisocitrate dehydratase: BYI23_C008500. Then: Isocitrate <=> cis-Aconitate + H2O (R01900, EC 4.2.1.3). Catalysed by aconitate hydratase: BYI23_B011940; aconitate hydratase 2 / 2-methylisocitrate dehydratase: BYI23_C008500. Alternatively: Citrate <=> Isocitrate (R01324, EC 4.2.1.3). Catalysed by aconitate hydratase: BYI23_B011940; aconitate hydratase 2 / 2-methylisocitrate dehydratase: BYI23_C008500.
Step 3: Isocitrate => 2-Oxoglutarate. Isocitrate + NADP+ <=> Oxalosuccinate + NADPH + H+ (R01899, EC 1.1.1.42). Catalysed by isocitrate dehydrogenase: BYI23_A005350, BYI23_B013880. Then: Oxalosuccinate <=> 2-Oxoglutarate + CO2 (R00268, EC 1.1.1.42). Catalysed by isocitrate dehydrogenase: BYI23_A005350, BYI23_B013880. Alternatively: Isocitrate + NADP+ <=> 2-Oxoglutarate + CO2 + NADPH + H+ (R00267, EC 1.1.1.42). Catalysed by isocitrate dehydrogenase: BYI23_A005350, BYI23_B013880.

## Proline biosynthesis, glutamate => proline (module M00015, complete in this genome)
Step 1: L-Glutamate => L-Glutamyl 5-phosphate. ATP + L-Glutamate <=> ADP + L-Glutamyl 5-phosphate (R00239, EC 2.7.2.11). Catalysed by glutamate 5-kinase: BYI23_A022620.
Step 2: L-Glutamyl 5-phosphate => L-Glutamate 5-semialdehyde. L-Glutamate 5-semialdehyde + Orthophosphate + NADP+ <=> L-Glutamyl 5-phosphate + NADPH + H+ (R03313, EC 1.2.1.41). Catalysed by glutamate-5-semialdehyde dehydrogenase: BYI23_A021980.
Step 3: L-Glutamate 5-semialdehyde => (S)-1-Pyrroline-5-carboxylate. L-Glutamate 5-semialdehyde <=> (S)-1-Pyrroline-5-carboxylate + H2O (R03314). Non-enzymatic.
Step 4: (S)-1-Pyrroline-5-carboxylate => L-Proline. L-Proline + NADP+ <=> (S)-1-Pyrroline-5-carboxylate + NADPH + H+ (R01251, EC 1.5.1.2). Catalysed by pyrroline-5-carboxylate reductase: BYI23_A003680, BYI23_D006600.

## Arginine biosynthesis, ornithine => arginine (module M00844, complete in this genome)
Step 1: Carbamoyl phosphate + L-Ornithine => L-Citrulline. Carbamoyl phosphate + L-Ornithine <=> Orthophosphate + L-Citrulline (R01398, EC 2.1.3.3). Catalysed by ornithine carbamoyltransferase: BYI23_A021360.
Step 2: L-Citrulline + L-Aspartate => N-(L-Arginino)succinate. ATP + L-Citrulline + L-Aspartate <=> AMP + Diphosphate + N-(L-Arginino)succinate (R01954, EC 6.3.4.5). Catalysed by argininosuccinate synthase: BYI23_A021370.
Step 3: N-(L-Arginino)succinate => L-Arginine + Fumarate. N-(L-Arginino)succinate <=> Fumarate + L-Arginine (R01086, EC 4.3.2.1). Catalysed by argininosuccinate lyase: BYI23_A006250.

## Methionine biosynthesis, aspartate => homoserine => methionine (module M00017, partly present)
Step 1: L-Aspartate => 4-Phospho-L-aspartate. Reaction R00480 (BYI23_A017300), as in step 1 of module M00016.
Step 2: 4-Phospho-L-aspartate => L-Aspartate 4-semialdehyde. Reaction R02291 (BYI23_B011760), as in step 2 of module M00016.
Step 3: L-Aspartate 4-semialdehyde => L-Homoserine. Reaction R01773 (BYI23_A011860), as in step 3 of module M00018. Alternatively: Reaction R01775 (BYI23_A011860), as in step 3 of module M00018.
Step 4: L-Homoserine => O-Succinyl-L-homoserine. Succinyl-CoA + L-Homoserine <=> CoA + O-Succinyl-L-homoserine (R01777, EC 2.3.1.46). Catalysed by homoserine O-acetyltransferase/O-succinyltransferase: BYI23_A000470, BYI23_C000660.
Step 5: O-Succinyl-L-homoserine => L-Cystathionine. Reaction R03260. No gene is listed for this step.
Step 6: From the product of step 3: L-Homoserine => O-Phospho-L-homoserine. Reaction R01771 (BYI23_B011260), as in step 4 of module M00018.
Step 7: O-Phospho-L-homoserine => L-Cystathionine. Reaction R13363. No gene is listed for this step.
Step 8: L-Cystathionine => L-Homocysteine. L-Cystathionine + H2O <=> L-Homocysteine + Ammonia + Pyruvate (R01286, EC 4.4.1.13). Catalysed by cysteine-S-conjugate beta-lyase: BYI23_A015140.
Step 9: L-Homocysteine => L-Methionine. 5-Methyltetrahydrofolate + L-Homocysteine <=> Tetrahydrofolate + L-Methionine (R00946, EC 2.1.1.13). Catalysed by 5-methyltetrahydrofolate--homocysteine methyltransferase: BYI23_A001330, BYI23_A001360. Alternatively: 5-Methyltetrahydropteroyltri-L-glutamate + L-Homocysteine <=> Tetrahydropteroyltri-L-glutamate + L-Methionine (R04405, EC 2.1.1.14). Catalysed by 5-methyltetrahydropteroyltriglutamate--homocysteine methyltransferase: BYI23_C009960.

## Isoleucine biosynthesis, pyruvate => 2-oxobutanoate (module M00535, partly present)
Step 1: Pyruvate => (R)-2-Methylmalate. Reaction R07399. No gene is listed for this step.
Step 2: (R)-2-Methylmalate => 2-Methylmaleate. (R)-2-Methylmalate <=> 2-Methylmaleate + H2O (R03896, EC 4.2.1.35). Catalysed by 3-isopropylmalate/(R)-2-methylmalate dehydratase large subunit: BYI23_B011790, BYI23_C000910, BYI23_C007250, BYI23_C012330, BYI23_D003970, BYI23_D004350, BYI23_D016140; 3-isopropylmalate/(R)-2-methylmalate dehydratase small subunit: BYI23_B011780, BYI23_C000920, BYI23_C007260, BYI23_C012340, BYI23_D004360.
Step 3: 2-Methylmaleate => D-erythro-3-Methylmalate. 2-Methylmaleate + H2O <=> D-erythro-3-Methylmalate (R03898, EC 4.2.1.35). Catalysed by 3-isopropylmalate/(R)-2-methylmalate dehydratase large subunit: BYI23_B011790, BYI23_C000910, BYI23_C007250, BYI23_C012330, BYI23_D003970, BYI23_D004350, BYI23_D016140; 3-isopropylmalate/(R)-2-methylmalate dehydratase small subunit: BYI23_B011780, BYI23_C000920, BYI23_C007260, BYI23_C012340, BYI23_D004360.
Step 4: D-erythro-3-Methylmalate => 2-Oxobutanoate. 2-Oxobutanoate + CO2 + NADH + H+ <=> D-erythro-3-Methylmalate + NAD+ (R00994, EC 1.1.1.85). Catalysed by 3-isopropylmalate dehydrogenase: BYI23_B011770, BYI23_C000930, BYI23_C012350.

## Further reactions
N-Acetyl-L-citrulline => L-Citrulline. N-Acetyl-L-citrulline + H2O <=> Acetate + L-Citrulline (R09107, EC 3.5.1.16). Catalysed by acetylornithine deacetylase: argE.
L-Threonine => 2-Oxobutanoate. L-Threonine <=> 2-Oxobutanoate + Ammonia (R00996, EC 4.3.1.19). Catalysed by threonine dehydratase: BYI23_A002920, BYI23_A011960, eutB (BYI23_B003690).
L-Methionine => S-Adenosyl-L-methionine. Orthophosphate + Diphosphate + S-Adenosyl-L-methionine <=> ATP + L-Methionine + H2O (R00177, EC 2.5.1.6). Catalysed by S-adenosylmethionine synthetase: BYI23_A027190.
S-Adenosyl-L-homocysteine => S-Ribosyl-L-homocysteine. S-Adenosyl-L-homocysteine + H2O <=> S-Ribosyl-L-homocysteine + Adenine (R00194, EC 3.2.2.9). Catalysed by adenosylhomocysteine nucleosidase: BYI23_A018110.
D-Fructose 1,6-bisphosphate <=> D-Glyceraldehyde 3-phosphate. D-Fructose 1,6-bisphosphate <=> Glycerone phosphate + D-Glyceraldehyde 3-phosphate (R01068, EC 4.1.2.13). Catalysed by fructose-bisphosphate aldolase, class I: BYI23_D009890; fructose-bisphosphate aldolase, class II: BYI23_A004700, BYI23_B014360.
Prephenate => L-Arogenate. Oxaloacetate + L-Arogenate <=> L-Aspartate + Prephenate (R01731, EC 2.6.1.57). Catalysed by aromatic-amino-acid transaminase: BYI23_A009130, BYI23_D002020, BYI23_D013220.
L-Arogenate => L-Phenylalanine. L-Arogenate <=> L-Phenylalanine + H2O + CO2 (R00691, EC 4.2.1.51, 4.2.1.91). Catalysed by cyclohexadienyl dehydratase: BYI23_A026460; chorismate mutase / prephenate dehydratase: BYI23_A019900.
L-Serine => O-Acetyl-L-serine. L-Serine + Acetyl-CoA <=> O-Acetyl-L-serine + CoA (R00586, EC 2.3.1.30). Catalysed by serine O-acetyltransferase: BYI23_A017390, BYI23_B002710.
D-Ribose 5-phosphate => 5-Phospho-alpha-D-ribose 1-diphosphate. ATP + D-Ribose 5-phosphate <=> AMP + 5-Phospho-alpha-D-ribose 1-diphosphate (R01049, EC 2.7.6.1). Catalysed by ribose-phosphate pyrophosphokinase: BYI23_A002480.
3-Methyl-2-oxobutanoic acid => alpha-Isopropylmalate. alpha-Isopropylmalate + CoA <=> Acetyl-CoA + 3-Methyl-2-oxobutanoic acid + H2O (R01213, EC 2.3.3.13). Catalysed by 2-isopropylmalate synthase: BYI23_A002360, BYI23_A012810, BYI23_A017100.
alpha-Isopropylmalate => (2R,3S)-3-Isopropylmalate. (2R,3S)-3-Isopropylmalate <=> alpha-Isopropylmalate (R10170, EC 4.2.1.33). Catalysed by 3-isopropylmalate/(R)-2-methylmalate dehydratase large subunit: BYI23_B011790, BYI23_C000910, BYI23_C007250, BYI23_C012330, BYI23_D003970, BYI23_D004350, BYI23_D016140; 3-isopropylmalate/(R)-2-methylmalate dehydratase small subunit: BYI23_B011780, BYI23_C000920, BYI23_C007260, BYI23_C012340, BYI23_D004360.
(2R,3S)-3-Isopropylmalate => 4-Methyl-2-oxopentanoate. (2R,3S)-3-Isopropylmalate + NAD+ <=> 4-Methyl-2-oxopentanoate + CO2 + NADH + H+ (R10052, EC 1.1.1.85). Catalysed by 3-isopropylmalate dehydrogenase: BYI23_B011770, BYI23_C000930, BYI23_C012350.
L-Aspartate => L-Alanine. L-Aspartate <=> L-Alanine + CO2 (R00397, EC 4.1.1.12). Catalysed by aspartate 4-decarboxylase: BYI23_B001880, BYI23_B009610.
L-Aspartate => L-Asparagine. ATP + L-Aspartate + L-Glutamine + H2O <=> AMP + Diphosphate + L-Asparagine + L-Glutamate (R00578, EC 6.3.5.4). Catalysed by asparagine synthase (glutamine-hydrolysing): BYI23_C010950.
L-Glutamate => L-Glutamine. ATP + L-Glutamate + Ammonia <=> ADP + Orthophosphate + L-Glutamine (R00253, EC 6.3.1.2). Catalysed by glutamine synthetase: BYI23_A008850, BYI23_B002810, BYI23_D003180.
L-Glutamine => L-Glutamate. 2 L-Glutamate + NADP+ <=> L-Glutamine + 2-Oxoglutarate + NADPH + H+ (R00114, EC 1.4.1.13). Catalysed by glutamate synthase (NADPH) large chain: BYI23_A023920; glutamate synthase (NADPH) small chain: BYI23_A023910.
L-Threonine <=> Glycine. L-Threonine <=> Glycine + Acetaldehyde (R00751, EC 4.1.2.48). Catalysed by threonine aldolase: BYI23_A011040, BYI23_A018310.
Glycine <=> L-Serine. 5,10-Methylenetetrahydrofolate + Glycine + H2O <=> Tetrahydrofolate + L-Serine (R00945, EC 2.1.2.1). Catalysed by glycine hydroxymethyltransferase: BYI23_A021710, BYI23_C011530, BYI23_D006640.
L-Serine => Pyruvate. L-Serine <=> Pyruvate + Ammonia (R00220, EC 4.3.1.17, 4.3.1.19). Catalysed by L-serine dehydratase: BYI23_A026240, BYI23_B012810; threonine dehydratase: BYI23_A002920, BYI23_A011960, eutB.
2-Oxoglutarate <=> L-Glutamate. L-Alanine + 2-Oxoglutarate <=> Pyruvate + L-Glutamate (R00258, EC 2.6.1.2). Catalysed by alanine-synthesizing transaminase: BYI23_A011850.
(S)-1-Pyrroline-5-carboxylate => L-Proline. L-Proline + NAD+ <=> (S)-1-Pyrroline-5-carboxylate + NADH + H+ (R01248, EC 1.5.1.2). Catalysed by pyrroline-5-carboxylate reductase: BYI23_A003680, BYI23_D006600.
O-Acetyl-L-serine => S-Sulfo-L-cysteine. O-Acetyl-L-serine + Thiosulfate <=> S-Sulfo-L-cysteine + Acetate (R03132, EC 2.5.1.144). Catalysed by S-sulfo-L-cysteine synthase (O-acetyl-L-serine-dependent): BYI23_A019780.
L-Histidinol => L-Histidine. L-Histidinol + 2 NAD+ + H2O <=> L-Histidine + 2 NADH + 2 H+ (R01158, EC 1.1.1.23). Catalysed by histidinol dehydrogenase: BYI23_A023720.
L-Leucine <=> 4-Methyl-2-oxopentanoate. L-Leucine + 2-Oxoglutarate <=> 4-Methyl-2-oxopentanoate + L-Glutamate (R01090, EC 2.6.1.42). Catalysed by branched-chain amino acid aminotransferase: BYI23_A004650, BYI23_A012800.

## Modules complete in this genome
Valine/isoleucine biosynthesis, pyruvate => valine / 2-oxobutanoate => isoleucine (M00019)
Serine biosynthesis, glycerate-3P => serine (M00020)
Shikimate pathway, phosphoenolpyruvate + erythrose-4P => chorismate (M00022)
Tryptophan biosynthesis, chorismate => tryptophan (M00023)
Phenylalanine biosynthesis, chorismate => phenylpyruvate => phenylalanine (M00024)
Tyrosine biosynthesis, chorismate => HPP => tyrosine (M00025)
Histidine biosynthesis, PRPP => histidine (M00026)
Ornithine biosynthesis, glutamate => ornithine (M00028)
Citrate cycle, first carbon oxidation, oxaloacetate => 2-oxoglutarate (M00010)
Glycolysis, core module involving three-carbon compounds (M00002)
PRPP biosynthesis, ribose-5P => PRPP (M00005)
Pentose phosphate pathway, non-oxidative phase, fructose-6P => ribose-5P (M00007)
Proline biosynthesis, glutamate => proline (M00015)
Lysine biosynthesis, succinyl-DAP pathway, aspartate => lysine (M00016)
Threonine biosynthesis, aspartate => homoserine => threonine (M00018)
Isoleucine biosynthesis, threonine => 2-oxobutanoate => isoleucine (M00570)
Leucine biosynthesis, 2-oxoisovalerate => 2-oxoisocaproate (M00432)
Arginine biosynthesis, ornithine => arginine (M00844)
